Carbon metabolism - Vitis riparia (riverbank grape)
KEGG pathway vri01200
Organism: Vitis riparia (riverbank grape) (Eukaryotes > Plants > Eudicots > Grape family)
Derived from the reference map by orthology, which does not show that the pathway is active here.
Class: Pathway map

Carbon metabolism is the most basic aspect of life. This map presents an overall view of central carbon metabolism, where the number of carbons is shown for each compound denoted by a circle, excluding a cofactor (CoA, CoM, THF, or THMPT) that is replaced by an asterisk. The map contains carbon utilization pathways of glycolysis (map00010), pentose phosphate pathway (map00030), and citrate cycle (map00020), and six known carbon fixation pathways (map00710 and map00720) as well as some pathways of methane metabolism (map00680). The six carbon fixation pathways are: (1) reductive pentose phosphate cycle (Calvin cycle) in plants and cyanobacteria that perform oxygenic photosynthesis, (2) reductive citrate cycle in photosynthetic green sulfur bacteria and some chemolithoautotrophs, (3) 3-hydroxypropionate bi-cycle in photosynthetic green nonsulfur bacteria, two variants of 4-hydroxybutyrate pathways in Crenarchaeota called (4) hydroxypropionate-hydroxybutyrate cycle and (5) dicarboxylate-hydroxybutyrate cycle, and (6) reductive acetyl-CoA pathway in methanogenic bacteria.

[Reductive pentose phosphate cycle (Calvin cycle) (module M00165, complete in this genome)]
1. CO2 + D-Ribulose 1,5-bisphosphate => 3-Phospho-D-glycerate. D-Ribulose 1,5-bisphosphate + CO2 + H2O <=> 2 3-Phospho-D-glycerate (R00024, EC 4.1.1.39). Catalysed by ribulose-bisphosphate carboxylase large chain: 117914327, rbcL (38346177); ribulose-bisphosphate carboxylase small chain: 117904441, 117925607.
2. 3-Phospho-D-glycerate <=> 3-Phospho-D-glyceroyl phosphate. ATP + 3-Phospho-D-glycerate <=> ADP + 3-Phospho-D-glyceroyl phosphate (R01512, EC 2.7.2.3). Catalysed by phosphoglycerate kinase: 117909066, 117909161, 117919860.
3. 3-Phospho-D-glyceroyl phosphate <=> D-Glyceraldehyde 3-phosphate. D-Glyceraldehyde 3-phosphate + Orthophosphate + NAD+ <=> 3-Phospho-D-glyceroyl phosphate + NADH + H+ (R01061, EC 1.2.1.12). Catalysed by glyceraldehyde 3-phosphate dehydrogenase (phosphorylating): 117904458, 117908364, 117909096, 117924318, 117929906. Alternatively: D-Glyceraldehyde 3-phosphate + Orthophosphate + NADP+ <=> 3-Phospho-D-glyceroyl phosphate + NADPH + H+ (R01063, EC 1.2.1.13). Catalysed by glyceraldehyde-3-phosphate dehydrogenase (NADP+) (phosphorylating): 117907541, 117931339.
4. D-Glyceraldehyde 3-phosphate <=> Glycerone phosphate (R01015, EC 5.3.1.1). Catalysed by triosephosphate isomerase (TIM): 117911240, 117916681, 117921849, 117928950, 117929219.
5. D-Glyceraldehyde 3-phosphate + Glycerone phosphate <=> D-Fructose 1,6-bisphosphate. D-Fructose 1,6-bisphosphate <=> Glycerone phosphate + D-Glyceraldehyde 3-phosphate (R01068, EC 4.1.2.13). Catalysed by fructose-bisphosphate aldolase, class I: 117909647, 117911143, 117912516, 117918099, 117920418.
6. D-Fructose 1,6-bisphosphate => D-Fructose 6-phosphate. D-Fructose 1,6-bisphosphate + H2O <=> D-Fructose 6-phosphate + Orthophosphate (R00762, EC 3.1.3.11). Catalysed by fructose-1,6-bisphosphatase I: 117907603, 117909601, 117909739, 117910649, 117919547, 117920933.
7. D-Fructose 6-phosphate + D-Glyceraldehyde 3-phosphate <=> D-Erythrose 4-phosphate + D-Xylulose 5-phosphate (R01067, EC 2.2.1.1). Catalysed by transketolase: 117928718, 117932280, 117933619.
8. D-Erythrose 4-phosphate + Glycerone phosphate => Sedoheptulose 1,7-bisphosphate. Sedoheptulose 1,7-bisphosphate <=> Glycerone phosphate + D-Erythrose 4-phosphate (R01829, EC 4.1.2.13). Catalysed by fructose-bisphosphate aldolase, class I: 117909647, 117911143, 117912516, 117918099, 117920418.
9. From the product of step 7: D-Erythrose 4-phosphate + D-Fructose 6-phosphate <=> Sedoheptulose 7-phosphate + D-Glyceraldehyde 3-phosphate. Sedoheptulose 7-phosphate + D-Glyceraldehyde 3-phosphate <=> D-Erythrose 4-phosphate + D-Fructose 6-phosphate (R08575, EC 2.2.1.2). Catalysed by transaldolase: 117904973, 117917691.
10. From the product of step 8: Sedoheptulose 1,7-bisphosphate => Sedoheptulose 7-phosphate. Sedoheptulose 1,7-bisphosphate + H2O <=> Sedoheptulose 7-phosphate + Orthophosphate (R01845, EC 3.1.3.37). Catalysed by sedoheptulose-bisphosphatase: 117927457.
11. Sedoheptulose 7-phosphate + D-Glyceraldehyde 3-phosphate <=> D-Ribose 5-phosphate + D-Xylulose 5-phosphate (R01641, EC 2.2.1.1). Catalysed by transketolase: 117928718, 117932280, 117933619.
12. D-Ribose 5-phosphate <=> D-Ribulose 5-phosphate (R01056, EC 5.3.1.6). Catalysed by ribose 5-phosphate isomerase A: 117914545, 117915852, 117923947, 117930924.
13. From the product of step 11: D-Xylulose 5-phosphate <=> D-Ribulose 5-phosphate. D-Ribulose 5-phosphate <=> D-Xylulose 5-phosphate (R01529, EC 5.1.3.1). Catalysed by ribulose-phosphate 3-epimerase: 117904359, 117930659.
14. D-Ribulose 5-phosphate => D-Ribulose 1,5-bisphosphate. ATP + D-Ribulose 5-phosphate <=> ADP + D-Ribulose 1,5-bisphosphate (R01523, EC 2.7.1.19). Catalysed by phosphoribulokinase: 117909859, 117933960.

[Photorespiration (module M00532, complete in this genome)]
1. D-Ribulose 1,5-bisphosphate => 2-Phosphoglycolate + 3-Phospho-D-glycerate. D-Ribulose 1,5-bisphosphate + Oxygen <=> 3-Phospho-D-glycerate + 2-Phosphoglycolate (R03140, EC 4.1.1.39). Catalysed by ribulose-bisphosphate carboxylase large chain: 117914327, rbcL; ribulose-bisphosphate carboxylase small chain: 117904441, 117925607.
2. 2-Phosphoglycolate => Glycolate. 2-Phosphoglycolate + H2O <=> Glycolate + Orthophosphate (R01334, EC 3.1.3.18). Catalysed by phosphoglycolate phosphatase: 117918807, 117924063.
3. Glycolate + Oxygen <=> Glyoxylate + Hydrogen peroxide (R00475, EC 1.1.3.15). Catalysed by (S)-2-hydroxy-acid oxidase: 117921991, 117921992, 117924142, 117925627, 117934186.
4. Hydrogen peroxide => Oxygen. 2 Hydrogen peroxide <=> Oxygen + 2 H2O (R00009, EC 1.11.1.6). Catalysed by catalase: 117906841, 117912453.
5. From the product of step 3: Glyoxylate + L-Glutamate => 2-Oxoglutarate + Glycine. Glycine + 2-Oxoglutarate <=> Glyoxylate + L-Glutamate (R00372, EC 2.6.1.4, 2.6.1.44). Catalysed by alanine-glyoxylate transaminase / (R)-3-amino-2-methylpropionate-pyruvate transaminase: 117916925, 117919030, 117919662; alanine-glyoxylate transaminase / serine-glyoxylate transaminase / serine-pyruvate transaminase: 117916508; glutamate--glyoxylate aminotransferase: 117913055.
- Alternative to step 5: Glyoxylate => Glycine. L-Alanine + Glyoxylate <=> Pyruvate + Glycine (R00369, EC 2.6.1.44). Catalysed by alanine-glyoxylate transaminase / (R)-3-amino-2-methylpropionate-pyruvate transaminase: 117916925, 117919030, 117919662; alanine-glyoxylate transaminase / serine-glyoxylate transaminase / serine-pyruvate transaminase: 117916508; glutamate--glyoxylate aminotransferase: 117913055.
6. Glycine => L-Serine. 5,10-Methylenetetrahydrofolate + Glycine + H2O <=> Tetrahydrofolate + L-Serine (R00945, EC 2.1.2.1). Catalysed by glycine hydroxymethyltransferase: 117906511, 117906787, 117913437, 117914617, 117918841, 117926711.
7. L-Serine + Glyoxylate <=> Hydroxypyruvate + Glycine (R00588, EC 2.6.1.45). Catalysed by alanine-glyoxylate transaminase / serine-glyoxylate transaminase / serine-pyruvate transaminase: 117916508.
8. Hydroxypyruvate => D-Glycerate. D-Glycerate + NAD+ <=> Hydroxypyruvate + NADH + H+ (R01388, EC 1.1.1.29, 1.1.1.81). Catalysed by glycerate dehydrogenase: 117911924; glyoxylate/hydroxypyruvate reductase: 117904928, 117904937, 117922490, 117932819. Alternatively: D-Glycerate + NADP+ <=> Hydroxypyruvate + NADPH + H+ (R01392, EC 1.1.1.79, 1.1.1.81). Catalysed by glyoxylate/hydroxypyruvate reductase: 117904928, 117904937, 117922490, 117932819; glyoxylate/succinic semialdehyde reductase: 117919054, 117919102, 117921466.
9. D-Glycerate => 3-Phospho-D-glycerate. ATP + D-Glycerate <=> ADP + 3-Phospho-D-glycerate (R01514, EC 2.7.1.31). Catalysed by D-glycerate 3-kinase: 117922783.
10. From the product of step 7: Glycine => Ammonia. Glycine + Tetrahydrofolate + NAD+ <=> 5,10-Methylenetetrahydrofolate + Ammonia + CO2 + NADH + H+ (R01221, EC 1.4.1.27). Catalysed by glycine cleavage system P protein (glycine dehydrogenase): 117912556, 117925023; dihydrolipoyl dehydrogenase: 117914863, 117914956, 117929810; glycine cleavage system T protein (aminomethyltransferase): 117923984; glycine cleavage system H protein: 117906991, 117909074, 117927834.

[Pentose phosphate pathway (Pentose phosphate cycle) (module M00004, complete in this genome)]
1. beta-D-Glucose 6-phosphate => D-Glucono-1,5-lactone 6-phosphate. beta-D-Glucose 6-phosphate + NADP+ <=> D-Glucono-1,5-lactone 6-phosphate + NADPH + H+ (R02736, EC 1.1.1.363, 1.1.1.49). Catalysed by glucose-6-phosphate 1-dehydrogenase: 117922492, 117925850, 117927026, 117930109, 117930240, 117931257. Alternatively: beta-D-Glucose 6-phosphate + NAD+ <=> D-Glucono-1,5-lactone 6-phosphate + NADH + H+ (R10907, EC 1.1.1.363). Catalysed by glucose-6-phosphate 1-dehydrogenase: 117922492, 117925850, 117927026, 117930109, 117930240, 117931257.
2. D-Glucono-1,5-lactone 6-phosphate => 6-Phospho-D-gluconate. D-Glucono-1,5-lactone 6-phosphate + H2O <=> 6-Phospho-D-gluconate (R02035, EC 3.1.1.31). Catalysed by 6-phosphogluconolactonase: 117916573, 117933091.
3. 6-Phospho-D-gluconate => D-Ribulose 5-phosphate. 6-Phospho-D-gluconate + NADP+ <=> D-Ribulose 5-phosphate + CO2 + NADPH + H+ (R01528, EC 1.1.1.44). Catalysed by 6-phosphogluconate dehydrogenase: 117904233, 117917865. Alternatively: 6-Phospho-D-gluconate + NAD+ <=> D-Ribulose 5-phosphate + CO2 + NADH + H+ (R10221, EC 1.1.1.343). Catalysed by 6-phosphogluconate dehydrogenase: 117904233, 117917865.
4. D-Ribulose 5-phosphate <=> D-Xylulose 5-phosphate. Reaction R01529 (117904359, 117930659), as in step 13 of module M00165.
5. From the product of step 3: D-Ribulose 5-phosphate <=> D-Ribose 5-phosphate. Reaction R01056 (117914545, 117915852, 117923947, 117930924), as in step 12 of module M00165.
6. D-Ribose 5-phosphate + D-Xylulose 5-phosphate <=> Sedoheptulose 7-phosphate + D-Glyceraldehyde 3-phosphate. Reaction R01641 (117928718, 117932280, 117933619), as in step 11 of module M00165.
7. Sedoheptulose 7-phosphate + D-Glyceraldehyde 3-phosphate <=> D-Erythrose 4-phosphate + D-Fructose 6-phosphate. Reaction R08575 (117904973, 117917691), as in step 9 of module M00165.
8. D-Erythrose 4-phosphate + D-Xylulose 5-phosphate <=> D-Fructose 6-phosphate + D-Glyceraldehyde 3-phosphate. Reaction R01067 (117928718, 117932280, 117933619), as in step 7 of module M00165.
9. D-Fructose 6-phosphate <=> alpha-D-Glucose 6-phosphate. alpha-D-Glucose 6-phosphate <=> D-Fructose 6-phosphate (R13199, EC 5.3.1.9). Catalysed by glucose-6-phosphate isomerase: 117906499, 117906609.
10. alpha-D-Glucose 6-phosphate <=> beta-D-Glucose 6-phosphate (R02739, EC 5.3.1.9). Catalysed by glucose-6-phosphate isomerase: 117906499, 117906609.

[Glycolysis (Embden-Meyerhof pathway), glucose => pyruvate (module M00001, complete in this genome)]
1. alpha-D-Glucose => alpha-D-Glucose 6-phosphate. ATP + alpha-D-Glucose <=> ADP + alpha-D-Glucose 6-phosphate (R01786, EC 2.7.1.1). Catalysed by hexokinase: 117906935, 117916505, 117919136, 117921685, 117925691.
2. alpha-D-Glucose 6-phosphate <=> D-Fructose 6-phosphate. Reaction R13199 (117906499, 117906609), as in step 9 of module M00004.
3. D-Fructose 6-phosphate => D-Fructose 1,6-bisphosphate. ATP + D-Fructose 6-phosphate <=> ADP + D-Fructose 1,6-bisphosphate (R00756, EC 2.7.1.11). Catalysed by 6-phosphofructokinase 1: 117912746, 117919188, 117923756, 117925246, 117929702, 117933546.
4. D-Fructose 1,6-bisphosphate <=> Glycerone phosphate + D-Glyceraldehyde 3-phosphate. Reaction R01068 (117909647, 117911143, 117912516, 117918099, 117920418), as in step 5 of module M00165.
5. Glycerone phosphate <=> D-Glyceraldehyde 3-phosphate. Reaction R01015 (117911240, 117916681, 117921849, 117928950, 117929219), as in step 4 of module M00165.
6. D-Glyceraldehyde 3-phosphate <=> 3-Phospho-D-glyceroyl phosphate. Reaction R01061 (117904458, 117908364, 117909096, 117924318, 117929906), as in step 3 of module M00165. Alternatively: Reaction R01063 (117907541, 117931339), as in step 3 of module M00165.
7. 3-Phospho-D-glyceroyl phosphate <=> 3-Phospho-D-glycerate. Reaction R01512 (117909066, 117909161, 117919860), as in step 2 of module M00165.
8. 3-Phospho-D-glycerate <=> 2-Phospho-D-glycerate. 2-Phospho-D-glycerate <=> 3-Phospho-D-glycerate (R01518, EC 5.4.2.11, 5.4.2.12). Catalysed by 2,3-bisphosphoglycerate-dependent phosphoglycerate mutase: 117905335; 2,3-bisphosphoglycerate-independent phosphoglycerate mutase: 117920314; 2,3-bisphosphoglycerate-dependent phosphoglycerate mutase: 117917257.
9. 2-Phospho-D-glycerate <=> Phosphoenolpyruvate. 2-Phospho-D-glycerate <=> Phosphoenolpyruvate + H2O (R00658, EC 4.2.1.11). Catalysed by enolase 1/2/3: 117904423, 117916927, 117920491, 117933858.
10. Phosphoenolpyruvate => Pyruvate. ATP + Pyruvate <=> ADP + Phosphoenolpyruvate (R00200, EC 2.7.1.40). Catalysed by pyruvate kinase: 117911860, 117914073, 117916142, 117919305, 117920172, 117920354, 117920355, 117920711, 117924003, 117928630, 117931543, 117934164, 117934311.

[C4-dicarboxylic acid cycle, NAD - malic enzyme type (module M00171, complete in this genome)]
1. Phosphoenolpyruvate => Oxaloacetate. Orthophosphate + Oxaloacetate <=> H2O + Phosphoenolpyruvate + CO2 (R00345, EC 4.1.1.31). Catalysed by phosphoenolpyruvate carboxylase: 117908640, 117914506, 117927252.
2. Oxaloacetate <=> L-Aspartate. L-Aspartate + 2-Oxoglutarate <=> Oxaloacetate + L-Glutamate (R00355, EC 2.6.1.1). Catalysed by aspartate aminotransferase, cytoplasmic: 117905881, 117913190, 117925418; aspartate aminotransferase, mitochondrial: 117919691, 117925803.
3. L-Aspartate <=> Oxaloacetate. Reaction R00355 (117905881, 117913190, 117925418, 117919691, 117925803), as in step 2 of module M00171.
4. Oxaloacetate <=> (S)-Malate. (S)-Malate + NAD+ <=> Oxaloacetate + NADH + H+ (R00342, EC 1.1.1.37). Catalysed by malate dehydrogenase: 117917722, 117917723, 117931734, 117931745; malate dehydrogenase: 117904394, 117909644, 117911303, 117918935, 117923908, 117930858.
5. (S)-Malate <=> Pyruvate. (S)-Malate + NAD+ <=> Pyruvate + CO2 + NADH + H+ (R00214, EC 1.1.1.39). Catalysed by malate dehydrogenase (decarboxylating): 117931764, 117932479.
6. Pyruvate <=> L-Alanine. L-Alanine + 2-Oxoglutarate <=> Pyruvate + L-Glutamate (R00258, EC 2.6.1.2). Catalysed by alanine transaminase: 117922102; glutamate--glyoxylate aminotransferase: 117913055.
7. L-Alanine <=> Pyruvate. Reaction R00258 (117922102, 117913055), as in step 6 of module M00171.
8. Pyruvate => Phosphoenolpyruvate. ATP + Pyruvate + Orthophosphate <=> AMP + Phosphoenolpyruvate + Diphosphate (R00206, EC 2.7.9.1). Catalysed by pyruvate, orthophosphate dikinase: 117914566.

[Citrate cycle, first carbon oxidation, oxaloacetate => 2-oxoglutarate (module M00010, complete in this genome)]
1. Oxaloacetate + Acetyl-CoA <=> Citrate. Citrate + CoA <=> Acetyl-CoA + H2O + Oxaloacetate (R00351, EC 2.3.3.1). Catalysed by citrate synthase: 117926507, 117928738.
2. Citrate => Isocitrate. Citrate <=> cis-Aconitate + H2O (R01325, EC 4.2.1.3). Catalysed by aconitate hydratase: 117908908, 117913627, 117926812. Then: Isocitrate <=> cis-Aconitate + H2O (R01900, EC 4.2.1.3). Catalysed by aconitate hydratase: 117908908, 117913627, 117926812. Alternatively: Citrate <=> Isocitrate (R01324, EC 4.2.1.3). Catalysed by aconitate hydratase: 117908908, 117913627, 117926812.
3. Isocitrate => 2-Oxoglutarate. Isocitrate + NADP+ <=> Oxalosuccinate + NADPH + H+ (R01899, EC 1.1.1.42). Catalysed by isocitrate dehydrogenase: 117908406, 117912817, 117931359. Then: Oxalosuccinate <=> 2-Oxoglutarate + CO2 (R00268, EC 1.1.1.42). Catalysed by isocitrate dehydrogenase: 117908406, 117912817, 117931359. Alternatively: Isocitrate + NADP+ <=> 2-Oxoglutarate + CO2 + NADPH + H+ (R00267, EC 1.1.1.42). Catalysed by isocitrate dehydrogenase: 117908406, 117912817, 117931359. Alternatively: Isocitrate + NAD+ <=> 2-Oxoglutarate + CO2 + NADH + H+ (R00709, EC 1.1.1.41). Catalysed by isocitrate dehydrogenase (NAD+): 117911313, 117912970, 117920740.

[Glyoxylate cycle (module M00012, complete in this genome)]
1. Acetyl-CoA + Oxaloacetate <=> Citrate. Reaction R00351 (117926507, 117928738), as in step 1 of module M00010.
2. Citrate => cis-Aconitate. Reaction R01325 (117908908, 117913627, 117926812), as in step 2 of module M00010.
3. cis-Aconitate => Isocitrate. Reaction R01900 (117908908, 117913627, 117926812), as in step 2 of module M00010.
4. Isocitrate => Glyoxylate. Isocitrate <=> Succinate + Glyoxylate (R00479, EC 4.1.3.1). Catalysed by isocitrate/methylisocitrate lyase: 117926152.
5. Acetyl-CoA + Glyoxylate <=> (S)-Malate. (S)-Malate + CoA <=> Acetyl-CoA + H2O + Glyoxylate (R00472, EC 2.3.3.9). Catalysed by malate synthase: 117904408.
6. (S)-Malate <=> Oxaloacetate. Reaction R00342 (117917722, 117917723, 117931734, 117931745, 117904394, 117909644, 117911303, 117918935, 117923908, 117930858), as in step 4 of module M00171.

[C4-dicarboxylic acid cycle, NADP - malic enzyme type (module M00172, complete in this genome)]
1. Phosphoenolpyruvate => Oxaloacetate. Reaction R00345 (117908640, 117914506, 117927252), as in step 1 of module M00171.
2. Oxaloacetate <=> (S)-Malate. (S)-Malate + NADP+ <=> Oxaloacetate + NADPH + H+ (R00343, EC 1.1.1.82). Catalysed by malate dehydrogenase (NADP+): 117929166.
3. (S)-Malate <=> Pyruvate + CO2. (S)-Malate + NADP+ <=> Pyruvate + CO2 + NADPH + H+ (R00216, EC 1.1.1.40). Catalysed by malate dehydrogenase (oxaloacetate-decarboxylating)(NADP+): 117912582, 117922181, 117924620.
4. Pyruvate => Phosphoenolpyruvate. Reaction R00206 (117914566), as in step 8 of module M00171.

[Glycine cleavage system (module M00621, complete in this genome)]
1. Glycine + Lipoylprotein <=> [Protein]-S8-aminomethyldihydrolipoyllysine + CO2 (R03425, EC 1.4.4.2). Catalysed by glycine cleavage system P protein (glycine dehydrogenase): 117912556, 117925023.
2. [Protein]-S8-aminomethyldihydrolipoyllysine + Tetrahydrofolate <=> Dihydrolipoylprotein + 5,10-Methylenetetrahydrofolate + Ammonia (R04125, EC 2.1.2.10). Catalysed by glycine cleavage system T protein (aminomethyltransferase): 117923984.
3. Dihydrolipoylprotein => Lipoylprotein. Dihydrolipoylprotein + NAD+ <=> Lipoylprotein + NADH + H+ (R03815, EC 1.8.1.4). Catalysed by dihydrolipoyl dehydrogenase: 117914863, 117914956, 117929810.
4. From the substrate of step 2: Glycine + Tetrahydrofolate => Ammonia + 5,10-Methylenetetrahydrofolate. Reaction R01221 (117912556, 117925023, 117914863, 117914956, 117929810, 117923984, 117906991, 117909074, 117927834), as in step 10 of module M00532.

[Serine biosynthesis, glycerate-3P => serine (module M00020, complete in this genome)]
1. 3-Phospho-D-glycerate => 3-Phosphonooxypyruvate. 3-Phospho-D-glycerate + NAD+ <=> 3-Phosphonooxypyruvate + NADH + H+ (R01513, EC 1.1.1.95). Catalysed by D-3-phosphoglycerate dehydrogenase / 2-oxoglutarate reductase: 117906119, 117911364, 117922268.
2. 3-Phosphonooxypyruvate => O-Phospho-L-serine. O-Phospho-L-serine + 2-Oxoglutarate <=> 3-Phosphonooxypyruvate + L-Glutamate (R04173, EC 2.6.1.52). Catalysed by phosphoserine aminotransferase: 117913155.
3. O-Phospho-L-serine => L-Serine. O-Phospho-L-serine + H2O <=> L-Serine + Orthophosphate (R00582, EC 3.1.3.3). Catalysed by phosphoserine phosphatase: 117934455.

[Cysteine biosynthesis, serine => cysteine (module M00021, complete in this genome)]
1. L-Serine => O-Acetyl-L-serine. L-Serine + Acetyl-CoA <=> O-Acetyl-L-serine + CoA (R00586, EC 2.3.1.30). Catalysed by serine O-acetyltransferase: 117909369, 117912035, 117924064, 117925118.
2. O-Acetyl-L-serine + Hydrogen sulfide => L-Cysteine. O-Acetyl-L-serine + Hydrogen sulfide <=> L-Cysteine + Acetate (R00897, EC 2.5.1.47). Catalysed by cysteine synthase: 117908387, 117908464, 117914618, 117929678, 117929679, 117929680, 117929881, 117929882, 117930842; L-3-cyanoalanine synthase/ cysteine synthase: 117912144, 117931555.

[Citrate cycle (TCA cycle, Krebs cycle) (module M00009, partly present)]
1. Acetyl-CoA + Oxaloacetate <=> Citrate. Reaction R00351 (117926507, 117928738), as in step 1 of module M00010.
2. Citrate => Isocitrate. Reaction R01325 (117908908, 117913627, 117926812), as in step 2 of module M00010. Then: Reaction R01900 (117908908, 117913627, 117926812), as in step 2 of module M00010. Alternatively: Reaction R01324 (117908908, 117913627, 117926812), as in step 2 of module M00010.
3. Isocitrate => 2-Oxoglutarate. Reaction R01899 (117908406, 117912817, 117931359), as in step 3 of module M00010. Then: Reaction R00268 (117908406, 117912817, 117931359), as in step 3 of module M00010. Alternatively: Reaction R00267 (117908406, 117912817, 117931359), as in step 3 of module M00010. Alternatively: Reaction R00709 (117911313, 117912970, 117920740), as in step 3 of module M00010.
4. 2-Oxoglutarate + Enzyme N6-(lipoyl)lysine => [Dihydrolipoyllysine-residue succinyltransferase] S-succinyldihydrolipoyllysine. 2-Oxoglutarate + Thiamin diphosphate <=> 3-Carboxy-1-hydroxypropyl-ThPP + CO2 (R00621, EC 1.2.4.2). Catalysed by 2-oxoglutarate dehydrogenase E1 component: 117928084. Then: 3-Carboxy-1-hydroxypropyl-ThPP + Enzyme N6-(lipoyl)lysine <=> [Dihydrolipoyllysine-residue succinyltransferase] S-succinyldihydrolipoyllysine + Thiamin diphosphate (R03316, EC 1.2.4.2). Catalysed by 2-oxoglutarate dehydrogenase E1 component: 117928084. Alternatively: 2-Oxoglutarate + Enzyme N6-(lipoyl)lysine <=> [Dihydrolipoyllysine-residue succinyltransferase] S-succinyldihydrolipoyllysine + CO2 (R01700, EC 1.2.4.2). Catalysed by 2-oxoglutarate dehydrogenase E1 component: 117928084.
5. [Dihydrolipoyllysine-residue succinyltransferase] S-succinyldihydrolipoyllysine => Succinyl-CoA + Enzyme N6-(dihydrolipoyl)lysine. Succinyl-CoA + Enzyme N6-(dihydrolipoyl)lysine <=> CoA + [Dihydrolipoyllysine-residue succinyltransferase] S-succinyldihydrolipoyllysine (R02570, EC 2.3.1.61). Catalysed by 2-oxoglutarate dehydrogenase E2 component (dihydrolipoamide succinyltransferase): 117923705.
6. Enzyme N6-(dihydrolipoyl)lysine => Enzyme N6-(lipoyl)lysine. Enzyme N6-(dihydrolipoyl)lysine + NAD+ <=> Enzyme N6-(lipoyl)lysine + NADH + H+ (R07618, EC 1.8.1.4). Catalysed by dihydrolipoyl dehydrogenase: 117914863, 117914956, 117929810.
7. Succinyl-CoA <=> Succinate. GTP + Succinate + CoA <=> GDP + Orthophosphate + Succinyl-CoA (R00432, EC 6.2.1.4). Catalysed by succinyl-CoA synthetase alpha subunit: 117905001, 117923605; succinyl-CoA synthetase beta subunit: 117918693. Alternatively: ITP + Succinate + CoA <=> IDP + Orthophosphate + Succinyl-CoA (R00727, EC 6.2.1.4). Catalysed by succinyl-CoA synthetase alpha subunit: 117905001, 117923605; succinyl-CoA synthetase beta subunit: 117918693.
8. Succinate <=> Fumarate. Quinone + Succinate <=> Hydroquinone + Fumarate (R02164, EC 1.3.5.1). Catalysed by succinate dehydrogenase (ubiquinone) flavoprotein subunit: 117912845; succinate dehydrogenase (ubiquinone) iron-sulfur subunit: 117919211, 117930832.
9. Fumarate <=> (S)-Malate. (S)-Malate <=> Fumarate + H2O (R01082, EC 4.2.1.2). Catalysed by fumarate hydratase, class II: 117918518, 117931402.
10. (S)-Malate <=> Oxaloacetate. Reaction R00342 (117917722, 117917723, 117931734, 117931745, 117904394, 117909644, 117911303, 117918935, 117923908, 117930858), as in step 4 of module M00171.

[Malonate semialdehyde pathway, propanoyl-CoA => acetyl-CoA (module M00013, partly present)]
1. Propanoyl-CoA => Propenoyl-CoA. Propanoyl-CoA + Oxygen <=> Propenoyl-CoA + Hydrogen peroxide (R12356, EC 1.3.3.6). Catalysed by acyl-CoA oxidase: 117917156, 117918015, 117920321, 117926518.
2. Propenoyl-CoA => 3-Hydroxypropionyl-CoA. Reaction R03045. No gene is listed for this step.
3. 3-Hydroxypropionyl-CoA => 3-Hydroxypropanoate. 3-Hydroxypropanoate + CoA <=> 3-Hydroxypropionyl-CoA + H2O (R03158, EC 3.1.2.4). Catalysed by 3-hydroxyisobutyryl-CoA hydrolase: 117907581, 117912777, 117922579, 117922589, 117924851, 117924934, 117926443, 117927993, 117928308, 117928316, 117928317, 117928977, 117929079, 117929110, 117929236, 117931563, 117932646.
4. 3-Hydroxypropanoate => 3-Oxopropanoate. 3-Hydroxypropanoate + NAD+ <=> 3-Oxopropanoate + NADH + H+ (R01608, EC 1.1.1.59). Catalysed by 3-hydroxyisobutyrate/3-hydroxypropionate dehydrogenase: 117922860.
5. 3-Oxopropanoate => Acetyl-CoA. 3-Oxopropanoate + CoA + NAD+ <=> Acetyl-CoA + CO2 + NADH + H+ (R00705, EC 1.2.1.18, 1.2.1.27). Catalysed by malonate-semialdehyde dehydrogenase (acetylating) / methylmalonate-semialdehyde dehydrogenase: 117910178, 117910894, 117911388, 117918025. Alternatively: 3-Oxopropanoate + CoA + NADP+ <=> Acetyl-CoA + CO2 + NADPH + H+ (R00706, EC 1.2.1.18). Catalysed by malonate-semialdehyde dehydrogenase (acetylating) / methylmalonate-semialdehyde dehydrogenase: 117910178, 117910894, 117911388, 117918025.

[Further reactions]
- Acetyl-CoA => Malonyl-CoA. ATP + Acetyl-CoA + HCO3- <=> ADP + Orthophosphate + Malonyl-CoA (R00742, EC 6.4.1.2). Catalysed by acetyl-CoA carboxylase, biotin carboxylase subunit: 117925347; acetyl-CoA carboxylase carboxyl transferase subunit alpha: 117920495, 117932325, 117932326; acetyl-CoA carboxylase carboxyl transferase subunit beta: accD (38346178); acetyl-CoA carboxylase biotin carboxyl carrier protein: 117913591, 117930081, 117930082.
- Succinate semialdehyde <=> 4-Hydroxybutanoic acid. 4-Hydroxybutanoic acid + NADP+ <=> Succinate semialdehyde + H+ + NADPH (R09281, EC 1.1.1.-). Catalysed by glyoxylate/succinic semialdehyde reductase: 117919054, 117919102, 117921466.
- Acetoacetyl-CoA <=> Acetyl-CoA. 2 Acetyl-CoA <=> CoA + Acetoacetyl-CoA (R00238, EC 2.3.1.9). Catalysed by acetyl-CoA C-acetyltransferase: 117923516, 117927036.
- Acetate => Acetyl-CoA. ATP + Acetate + CoA <=> AMP + Diphosphate + Acetyl-CoA (R00235, EC 6.2.1.1). Catalysed by acetyl-CoA synthetase: 117910255, 117929804; acetate/butyrate---CoA ligase: 117913811, 117914672.
- Formate + Tetrahydrofolate => 10-Formyltetrahydrofolate. Tetrahydrofolate + Formate + ATP <=> ADP + Orthophosphate + 10-Formyltetrahydrofolate (R00943, EC 6.3.4.3). Catalysed by formate--tetrahydrofolate ligase: 117916459.
- 10-Formyltetrahydrofolate => 5,10-Methenyltetrahydrofolate. 5,10-Methenyltetrahydrofolate + H2O <=> 10-Formyltetrahydrofolate + H+ (R01655, EC 3.5.4.9). Catalysed by methylenetetrahydrofolate dehydrogenase (NADP+) / methenyltetrahydrofolate cyclohydrolase: 117919257, 117919531, 117932588.
- 5,10-Methenyltetrahydrofolate => 5,10-Methylenetetrahydrofolate. 5,10-Methylenetetrahydrofolate + NADP+ <=> 5,10-Methenyltetrahydrofolate + NADPH (R01220, EC 1.5.1.5). Catalysed by methylenetetrahydrofolate dehydrogenase (NADP+) / methenyltetrahydrofolate cyclohydrolase: 117919257, 117919531, 117932588.
- 5,10-Methylenetetrahydrofolate => 5-Methyltetrahydrofolate. 5-Methyltetrahydrofolate + NAD+ <=> 5,10-Methylenetetrahydrofolate + NADH + H+ (R07168, EC 1.5.1.54). Catalysed by methylenetetrahydrofolate reductase (NADH): 117932256.
- Oxaloacetate => Phosphoenolpyruvate. ATP + Oxaloacetate <=> ADP + Phosphoenolpyruvate + CO2 (R00341, EC 4.1.1.49). Catalysed by phosphoenolpyruvate carboxykinase (ATP): 117918430.
- D-Ribose 5-phosphate <=> 5-Phospho-alpha-D-ribose 1-diphosphate. ATP + D-Ribose 5-phosphate <=> AMP + 5-Phospho-alpha-D-ribose 1-diphosphate (R01049, EC 2.7.6.1). Catalysed by ribose-phosphate pyrophosphokinase: 117907687, 117932453.
- 2-Oxoglutarate <=> L-Glutamate. L-Glutamate + NADP+ + H2O <=> 2-Oxoglutarate + Ammonia + NADPH + H+ (R00248, EC 1.4.1.3). Catalysed by glutamate dehydrogenase (NAD(P)+): 117920501, 117934295, 117934301, 117934302.
- Pyruvate => Acetyl-CoA. Pyruvate + CoA + NAD+ <=> Acetyl-CoA + CO2 + NADH + H+ (R00209, EC 1.2.1.104). Catalysed by pyruvate dehydrogenase E1 component subunit alpha: 117915666, 117922231, 117932378; pyruvate dehydrogenase E1 component subunit beta: 117903965, 117913390, 117919833, 117925665; dihydrolipoyl dehydrogenase: 117914863, 117914956, 117929810; pyruvate dehydrogenase E2 component (dihydrolipoyllysine-residue acetyltransferase): 117907742, 117918191, 117922242, 117925731, 117928878.
- Butanoyl-CoA => Crotonoyl-CoA. Butanoyl-CoA + FAD <=> FADH2 + Crotonoyl-CoA (R01175, EC 1.3.3.6). Catalysed by acyl-CoA oxidase: 117917156, 117918015, 117920321, 117926518.
- (S)-3-Hydroxybutanoyl-CoA <=> Acetoacetyl-CoA. (S)-3-Hydroxybutanoyl-CoA + NADP+ <=> Acetoacetyl-CoA + NADPH + H+ (R01976, EC 1.1.1.157). Catalysed by 3-hydroxybutyryl-CoA dehydrogenase: 117909598.
- D-Glyceraldehyde 3-phosphate => 3-Phospho-D-glycerate. D-Glyceraldehyde 3-phosphate + NADP+ + H2O <=> 3-Phospho-D-glycerate + NADPH + H+ (R01058, EC 1.2.1.9). Catalysed by glyceraldehyde-3-phosphate dehydrogenase (NADP+): 117913436, 117925533.
- 2-Oxoglutarate => Succinyl-CoA. 2-Oxoglutarate + CoA + NAD+ <=> Succinyl-CoA + CO2 + NADH + H+ (R08549, EC 1.2.1.105). Catalysed by 2-oxoglutarate dehydrogenase E1 component: 117928084; dihydrolipoyl dehydrogenase: 117914863, 117914956, 117929810; 2-oxoglutarate dehydrogenase E2 component (dihydrolipoamide succinyltransferase): 117923705.
- alpha-D-Glucose 6-phosphate <=> beta-D-Fructose 6-phosphate (R02740, EC 5.3.1.9). Catalysed by glucose-6-phosphate isomerase: 117906499, 117906609.
- L-Serine => Ammonia + Pyruvate. L-Serine <=> Pyruvate + Ammonia (R00220, EC 4.3.1.19). Catalysed by threonine dehydratase: 117920782.
- Formate => CO2. Formate + NAD+ <=> H+ + CO2 + NADH (R00519, EC 1.17.1.9). Catalysed by formate dehydrogenase: 117930886.
- D-Gluconic acid => 6-Phospho-D-gluconate. ATP + D-Gluconic acid <=> ADP + 6-Phospho-D-gluconate (R01737, EC 2.7.1.12). Catalysed by gluconokinase: 117932951.
- Formaldehyde => Formate. S-Formylglutathione + H2O <=> Formate + Glutathione (R00527, EC 3.1.2.12). Catalysed by S-formylglutathione hydrolase: 117920465.
- Formaldehyde => Formate. S-(Hydroxymethyl)glutathione + NAD+ <=> S-Formylglutathione + NADH + H+ (R06983, EC 1.1.1.284). Catalysed by S-(hydroxymethyl)glutathione dehydrogenase / alcohol dehydrogenase: 117906124, 117907584, 117907776, 117915859, 117915871, 117917071, 117917546.
- Formamide => Formate + Ammonia. Formamide + H2O <=> Formate + Ammonia (R00524, EC 3.5.1.49). Catalysed by formamidase: 117918551, 117918552, 117919138.

[Modules complete in this genome]
- Serine biosynthesis, glycerate-3P => serine (M00020)
- Cysteine biosynthesis, serine => cysteine (M00021)
- Citrate cycle, first carbon oxidation, oxaloacetate => 2-oxoglutarate (M00010)
- Glyoxylate cycle (M00012)
- Glycolysis, core module involving three-carbon compounds (M00002)
- Pentose phosphate pathway (Pentose phosphate cycle) (M00004)
- PRPP biosynthesis, ribose-5P => PRPP (M00005)
- Pentose phosphate pathway, oxidative phase, glucose-6P => ribulose-5P (M00006)
- Glycolysis (Embden-Meyerhof pathway), glucose => pyruvate (M00001)
- Pentose phosphate pathway, non-oxidative phase, fructose-6P => ribose-5P (M00007)
- C4-dicarboxylic acid cycle, phosphoenolpyruvate carboxykinase type (M00170)
- C4-dicarboxylic acid cycle, NAD - malic enzyme type (M00171)
- C4-dicarboxylic acid cycle, NADP - malic enzyme type (M00172)
- Glycine cleavage system (M00621)
- Photorespiration (M00532)
- CAM (Crassulacean acid metabolism), dark (M00168)
- Pyruvate oxidation, pyruvate => acetyl-CoA (M00307)
- Reductive pentose phosphate cycle (Calvin cycle) (M00165)
- CAM (Crassulacean acid metabolism), light (M00169)
